Naphthalene degradation - Thalassospira sp. B30-1
KEGG pathway thad00626
Organism: Thalassospira sp. B30-1 (Prokaryotes > Bacteria > Alphaproteobacteria > Thalassospira)
Genes are placed on KEGG's reference pathway by orthology. The organism may not use every step.
Only part of this genome's gene assignments is listed here.
Class: Metabolism > Xenobiotics biodegradation and metabolism

[Reactions]
* 1-Hydroxymethylnaphthalene => 1-Naphthaldehyde. 1-Hydroxymethylnaphthalene + NAD+ <=> 1-Naphthaldehyde + NADH + H+ (R06917, EC 1.1.1.1). Catalysed by S-(hydroxymethyl)glutathione dehydrogenase / alcohol dehydrogenase: IT971_19400; alcohol dehydrogenase, propanol-preferring: adhP (IT971_12585).
* (2-Naphthyl)methanol => 2-Naphthaldehyde. (2-Naphthyl)methanol + NAD+ <=> 2-Naphthaldehyde + NADH + H+ (R06927, EC 1.1.1.1). Catalysed by S-(hydroxymethyl)glutathione dehydrogenase / alcohol dehydrogenase: IT971_19400; alcohol dehydrogenase, propanol-preferring: adhP.
